Gut microbiome atlas model msp_0016: Tryptophan metabolism
Organism: Bacteroides plebeius (metagenomic species pangenome msp_0016)
9 reactions.
The model file names no subsystems; reactions are grouped by the subsystem or pathway that their identifiers have in BiGG, VMH, KEGG or MetaCyc, so a group may be only a fragment of its pathway.

1. L-Tryotophan indole-lyase (deaminating) (rxn00473), EC 4.1.99.1
   H2O + L-Tryptophan -> NH3 + Pyruvate + indol  (cytosol)

2. N-Formylanthranilate amidohydrolase (rxn00729), EC 3.5.1.9
   H2O + Formylanthranilate <-> Formate + H+ + Anthranilate  (cytosol)

3. N-Formyl-L-kynurenine amidohydrolase (rxn01437), EC 3.5.1.9
   H2O + N-Formylkynurenine <-> Formate + H+ + L-Kynurenine  (cytosol)

4. Aryl-formylamine amidohydrolase (rxn03362), EC 3.5.1.9
   H2O + 5-Hydroxy-N-formylkynurenine <-> Formate + H+ + 5-Hydroxykynurenine  (cytosol)

5. Indole-3-acetaldehyde:NAD+ oxidoreductase (rxn01937), EC 1.2.1.3
   H2O + NAD + Indoleacetaldehyde -> NADH + 2 H+ + Indoleacetate  (cytosol)

6. 3-Indoleacetonitrile aminohydrolase (rxn02219), EC 3.5.5.1
   2 H2O + 3-Indoleacetonitrile <-> NH3 + Indoleacetate  (cytosol)

7. Indole-3-acetamide amidohydrolase (rxn02222), EC 3.5.1.4
   H2O + Indole-3-acetamide -> NH3 + Indoleacetate  (cytosol)

8. 5-Hydroxyindoleacetaldehyde:NAD+ oxidoreductase (rxn03354), EC 1.2.1.3
   H2O + NAD + 5-Hydroxyindoleacetaldehyde -> NADH + 2 H+ + 5-Hydroxyindoleacetate  (cytosol)

9. Hydorogen-peroxide:hydrogen-peroxide oxidoreductase (rxn11962), EC 1.11.1.6
   4 O2 + 2 3-Hydroxyanthranilate -> 2 H2O2 + 2 O2- + Cinnavalininate  (cytosol)